Gut microbiome atlas model msp_1567: Nitrogen metabolism
Organism: Clostridium disporicum (metagenomic species pangenome msp_1567)
5 reactions.
The model file names no subsystems; reactions are grouped by the subsystem or pathway that their identifiers have in BiGG, VMH, KEGG or MetaCyc, so a group may be only a fragment of its pathway.

1. Ammonia:(acceptor) oxidoreductase, EC 1.7.1.10, 1.7.99.1
   NADH + 2 H+ + Hydroxylamine -> H2O + NAD + NH3  (cytosol)

2. Nitrile aminohydrolase, EC 3.5.5.1, 3.5.5.2, 3.5.5.5, 3.5.5.7
   2 H2O + R-CN <-> NH3 + Carboxylic acid  (cytosol)

3. ATP:carbamate phosphotransferase, EC 2.7.2.2
   ADP + Carbamoylphosphate -> ATP + H+ + Carbamate  (cytosol)

4. ammonium-hydroxide:NADP+ oxidoreductase, EC 1.7.1.4
   H2O + 3 NAD + NH4OH -> 3 NADH + 3 H+ + Nitrite  (cytosol)

5. Ammonia:ferredoxin oxidoreductase, EC 1.7.7.1
   8 H+ + Nitrite + 6 Reducedferredoxin -> 2 H2O + NH3 + 6 Oxidizedferredoxin  (cytosol)